B_wexlerae (DriesClose/Validation-PaRMMoSaHN): biotin-carboxyl carrier protein assembly
Organism: an organism or community that the file does not name
6 reactions and 7 genes.

1. Acetyl-CoA carbon-dioxide ligase (rxn05321_c0), EC 2.1.3.15
   Acetyl-CoA + carboxybiotin => Malonyl-CoA + BIOT  (cytosol)
   Genes: KMAKEL_15500 or KMAKEL_19625

2. Biotin:CoA ligase (AMP-forming) (rxn00792_c0), EC 6.3.4.15
   ATP + BIOT => PPi + Biotinyl-5-AMP  (cytosol)
   Genes: KMAKEL_06690 or KMAKEL_07560

3. Biotinyl-5'-AMP:apo-[carboxylase] ligase (AMP-forming) (rxn06864_c0), EC 6.3.4.15
   Biotinyl-5-AMP + Apo-[carboxylase] => H+ + AMP + Holo-[carboxylase]  (cytosol)
   Genes: KMAKEL_06690 or KMAKEL_07560

4. biotin-carboxyl-carrier-protein:carbon-dioxide ligase (ADP-forming) (rxn06672_c0), EC 6.3.4.14
   ATP + H2CO3 + Holo-[carboxylase] => Phosphate + H+ + ADP + Carboxybiotin-carboxyl-carrier protein  (cytosol)
   Genes: KMAKEL_01430 or KMAKEL_15495 or KMAKEL_19630

5. Acetyl-CoA:carbon-dioxide ligase (ADP-forming) (rxn06673_c0), EC 2.1.3.15
   Acetyl-CoA + Carboxybiotin-carboxyl-carrier protein => Malonyl-CoA + Holo-[carboxylase]  (cytosol)
   Genes: KMAKEL_15500 or KMAKEL_19625

6. Biotin:apo-[acetyl-CoA:carbondioxide ligase (ADP-forming)] ligase (AMP-forming) (rxn06726_c0), EC 6.3.4.15
   ATP + BIOT + Apo-[acetyl-CoA carboxylase] => PPi + H+ + AMP + Holo-[acetyl-CoA carboxylase]  (cytosol)
   Genes: KMAKEL_06690 or KMAKEL_07560